One subsystem of Lactobacillus_casei_DSM_20011_=_JCM_1134_SEED_model (KayMug04/lcaseidsm20011-), a genome-scale metabolic model of Lacticaseibacillus casei DSM 20011 = JCM 1134 = ATCC 393: 18 reactions and 25 genes.
The model file names no subsystems; reactions are grouped by the subsystem or pathway that their identifiers have in BiGG, VMH, KEGG or MetaCyc, so a group may be only a fragment of its pathway.

1. beta-D-Glucose:NAD+ 1-oxoreductase, EC 1.1.1.118, 1.1.1.47
   NAD + beta-D-Glucose <-> NADH + H+ + Gluconolactone  (cytosol_0)
   Genes: fig|1423732.4.peg.250 or fig|1423732.4.peg.250

2. beta-D-Glucose:NADP+ 1-oxoreductase, EC 1.1.1.119, 1.1.1.47
   NADP + beta-D-Glucose <-> NADPH + H+ + Gluconolactone  (cytosol_0)
   Genes: fig|1423732.4.peg.250 or fig|1423732.4.peg.250

3. ATP:D-ribose 5-phosphotransferase, EC 2.7.1.15
   ATP + D-Ribose <-> ADP + H+ + ribose-5-phosphate  (cytosol_0)
   Genes: fig|1423732.4.peg.2612

4. ATP D ribose 5 phosphate diphosphotransferase, EC 2.7.6.1
   ATP + ribose-5-phosphate <-> AMP + H+ + PRPP  (cytosol_0)
   Genes: fig|1423732.4.peg.557 or fig|1423732.4.peg.2105

5. D-Ribose 1,5-phosphomutase, EC 5.4.2.2, 5.4.2.7
   Ribose 1-phosphate <-> ribose-5-phosphate  (cytosol_0)
   Genes: fig|1423732.4.peg.1320 or fig|1423732.4.peg.1616 or fig|1423732.4.peg.2670 or fig|1423732.4.peg.1489

6. ATP:2-dehydro-3-deoxy-D-gluconate 6-phosphotransferase, EC 2.7.1.178, 2.7.1.45
   ATP + 2-keto-3-deoxygluconate <-> ADP + H+ + 2-Keto-3-deoxy-6-phosphogluconate  (cytosol_0)
   Genes: fig|1423732.4.peg.1789 or fig|1423732.4.peg.1975

7. 2 dehydro 3 deoxy D gluconate 6 phosphate D glyceraldehyde 3 phosphate lyase, EC 4.1.2.-, 4.1.2.14
   2-Keto-3-deoxy-6-phosphogluconate <-> Pyruvate + Glyceraldehyde3-phosphate  (cytosol_0)
   Genes: (fig|1423732.4.peg.1020 or fig|1423732.4.peg.1074) and (fig|1423732.4.peg.1020)

8. sedoheptulose 7 phosphate D glyceraldehyde 3 phosphate glyceronetransferase, EC 2.2.1.2
   Glyceraldehyde3-phosphate + Sedoheptulose7-phosphate <-> D-fructose-6-phosphate + D-Erythrose4-phosphate  (cytosol_0)
   Genes: fig|1423732.4.peg.1562 or fig|1423732.4.peg.1497

9. 2 deoxy D ribose 5 phosphate acetaldehyde lyase D glyceraldehyde 3 phosphate forming, EC 4.1.2.4
   deoxyribose-5-phosphate <-> Acetaldehyde + Glyceraldehyde3-phosphate  (cytosol_0)
   Genes: fig|1423732.4.peg.1617 or fig|1423732.4.peg.518

10. ATP R glycerate 2 phosphotransferase, EC 2.7.1.-, 2.7.1.165, 2.7.1.31
   ATP + Glycerate <-> ADP + H+ + 2-Phospho-D-glycerate  (cytosol_0)
   Genes: fig|1423732.4.peg.1713

11. 2-Deoxy-D-ribose 1-phosphate 1,5-phosphomutase, EC 5.4.2.7
   deoxyribose-1-phosphate <-> deoxyribose-5-phosphate  (cytosol_0)
   Genes: fig|1423732.4.peg.1616 or fig|1423732.4.peg.1320

12. Deoxyribokinase, EC 2.7.1.15
   ADP + H+ + deoxyribose-5-phosphate <-> ATP + Thyminose  (cytosol_0)
   Genes: fig|1423732.4.peg.2612

13. ATP:D-Gluconate 6-phosphotransferase, EC 2.7.1.12
   ATP + GLCN <-> ADP + H+ + 6-Phospho-D-gluconate  (cytosol_0)
   Genes: fig|1423732.4.peg.2896 or fig|1423732.4.peg.2896

14. 6-Phospho-D-gluconate:NADP+ 2-oxidoreductase (decarboxylating), EC 1.1.1.351, 1.1.1.44
   NADP + 6-Phospho-D-gluconate -> NADPH + CO2 + D-Ribulose5-phosphate  (cytosol_0)
   Genes: fig|1423732.4.peg.2895 or fig|1423732.4.peg.2389

15. D-Ribulose-5-phosphate 3-epimerase, EC 5.1.3.1
   D-Ribulose5-phosphate <-> D-Xylulose5-phosphate  (cytosol_0)
   Genes: fig|1423732.4.peg.920 or fig|1423732.4.peg.1901

16. D Xylulose 5 phosphate D glyceraldehyde 3 phosphate lyase adding phosphate acetyl phosphate forming, EC 4.1.2.22, 4.1.2.9
   Phosphate + D-Xylulose5-phosphate -> H2O + Glyceraldehyde3-phosphate + Acetylphosphate  (cytosol_0)
   Genes: fig|1423732.4.peg.2841

17. beta-D-Glucose-6-phosphate:NADP+ 1-oxoreductase, EC 1.1.1.49
   NADP + beta-D-Glucose 6-phosphate <-> NADPH + H+ + 6-phospho-D-glucono-1-5-lactone  (cytosol_0)
   Genes: fig|1423732.4.peg.444

18. 6-Phospho-D-glucono-1,5-lactone lactonohydrolase, EC 3.1.1.31
   H2O + 6-phospho-D-glucono-1-5-lactone -> H+ + 6-Phospho-D-gluconate  (cytosol_0)
   Genes: fig|1423732.4.peg.2763

Subsystem: Pentose phosphate pathway